Pathway: Biosynthesis of cofactors - Sphingopyxis sp. USTB-05
KEGG pathway spus01240
Organism: Sphingopyxis sp. USTB-05 (Prokaryotes > Bacteria > Alphaproteobacteria > Sphingopyxis)
Derived from the reference map by orthology, which does not show that the pathway is active here.
Only part of this genome's gene assignments is listed here.
Class: Pathway map

Cobalamin biosynthesis, cobyrinate a,c-diamide => cobalamin (module M00122, complete in this genome):
(1) Cob(II)yrinate a,c diamide => Adenosyl cobyrinate a,c diamide. 2 ATP + 2 Cob(II)yrinate a,c diamide + [Reduced NADPH---hemoprotein reductase] <=> 2 Triphosphate + 2 Adenosyl cobyrinate a,c diamide + [Oxidized NADPH---hemoprotein reductase] (R12184, EC 2.5.1.17). Catalysed by cob(I)alamin adenosyltransferase: KEC45_20045; cob(I)alamin adenosyltransferase: cobO (KEC45_12610).
(2) Adenosyl cobyrinate a,c diamide => Adenosyl cobyrinate hexaamide. Adenosyl cobyrinate a,c diamide + 4 L-Glutamine + 4 ATP + 4 H2O <=> Adenosyl cobyrinate hexaamide + 4 L-Glutamate + 4 Orthophosphate + 4 ADP (R05225, EC 6.3.5.10). Catalysed by adenosylcobyric acid synthase: KEC45_17240.
(3) Adenosyl cobyrinate hexaamide => Adenosyl cobinamide. ATP + Adenosyl cobyrinate hexaamide + (R)-1-Aminopropan-2-ol <=> ADP + Orthophosphate + Adenosyl cobinamide (R07302, EC 6.3.1.10). Catalysed by cobalamin biosynthesis protein CobC: KEC45_17230; adenosylcobinamide-phosphate synthase: cbiB (KEC45_17235).
(4) Adenosyl cobinamide => Adenosyl cobinamide phosphate. Adenosyl cobinamide + ATP <=> Adenosyl cobinamide phosphate + ADP (R05221, EC 2.7.1.156). Catalysed by adenosylcobinamide kinase / adenosylcobinamide-phosphate guanylyltransferase: cobU (KEC45_17245). Alternatively: Adenosyl cobinamide + GTP <=> Adenosyl cobinamide phosphate + GDP (R06558, EC 2.7.1.156). Catalysed by adenosylcobinamide kinase / adenosylcobinamide-phosphate guanylyltransferase: cobU.
- Alternative to steps 3-4: Adenosyl cobyrinate hexaamide => Adenosyl cobinamide phosphate. Adenosyl cobyrinate hexaamide + D-1-Aminopropan-2-ol O-phosphate + ATP <=> Adenosyl cobinamide phosphate + ADP + Orthophosphate (R06529, EC 6.3.1.10). Catalysed by cobalamin biosynthesis protein CobC: KEC45_17230; adenosylcobinamide-phosphate synthase: cbiB.
(5) Adenosyl cobinamide phosphate => Adenosine-GDP-cobinamide. Adenosyl cobinamide phosphate + GTP <=> Adenosine-GDP-cobinamide + Diphosphate (R05222, EC 2.7.7.62). Catalysed by adenosylcobinamide kinase / adenosylcobinamide-phosphate guanylyltransferase: cobU.
(6) New starting compound: Dimethylbenzimidazole => N1-(5-Phospho-alpha-D-ribosyl)-5,6-dimethylbenzimidazole. Nicotinate D-ribonucleotide + Dimethylbenzimidazole <=> Nicotinate + N1-(5-Phospho-alpha-D-ribosyl)-5,6-dimethylbenzimidazole + H+ (R04148, EC 2.4.2.21). Catalysed by nicotinate-nucleotide--dimethylbenzimidazole phosphoribosyltransferase: cobT (KEC45_17215).
(7) N1-(5-Phospho-alpha-D-ribosyl)-5,6-dimethylbenzimidazole => alpha-Ribazole. N1-(5-Phospho-alpha-D-ribosyl)-5,6-dimethylbenzimidazole + H2O <=> alpha-Ribazole + Orthophosphate (R04594, EC 3.1.3.73). Catalysed by alpha-ribazole phosphatase: KEC45_17220.
(8) Adenosine-GDP-cobinamide + alpha-Ribazole => Cobamide coenzyme. Cobamide coenzyme + GMP <=> Adenosine-GDP-cobinamide + alpha-Ribazole (R05223, EC 2.7.8.26). Catalysed by adenosylcobinamide-GDP ribazoletransferase: KEC45_17225.

Coenzyme A biosynthesis, pantothenate => CoA (module M00120, complete in this genome):
(1) Pantothenate => D-4'-Phosphopantothenate. ATP + Pantothenate <=> ADP + D-4'-Phosphopantothenate (R03018, EC 2.7.1.33). Catalysed by type III pantothenate kinase: KEC45_09080.
(2) D-4'-Phosphopantothenate => (R)-4'-Phosphopantothenoyl-L-cysteine. CTP + D-4'-Phosphopantothenate + L-Cysteine <=> CMP + Diphosphate + (R)-4'-Phosphopantothenoyl-L-cysteine (R04231, EC 6.3.2.5). Catalysed by phosphopantothenoylcysteine decarboxylase / phosphopantothenate---cysteine ligase: KEC45_21835.
(3) (R)-4'-Phosphopantothenoyl-L-cysteine => Pantetheine 4'-phosphate. (R)-4'-Phosphopantothenoyl-L-cysteine <=> Pantetheine 4'-phosphate + CO2 (R03269, EC 4.1.1.36). Catalysed by phosphopantothenoylcysteine decarboxylase / phosphopantothenate---cysteine ligase: KEC45_21835.
(4) Pantetheine 4'-phosphate => Dephospho-CoA. ATP + Pantetheine 4'-phosphate <=> Diphosphate + Dephospho-CoA (R03035, EC 2.7.7.3). Catalysed by pantetheine-phosphate adenylyltransferase: coaD (KEC45_14620).
(5) Dephospho-CoA => CoA. ATP + Dephospho-CoA <=> ADP + CoA (R00130, EC 2.7.1.24). Catalysed by dephospho-CoA kinase: coaE (KEC45_19230).

Biotin biosynthesis, pimeloyl-ACP/CoA => biotin (module M00123, complete in this genome):
(1) Pimeloyl-[acyl-carrier protein] => 8-Amino-7-oxononanoate. Pimeloyl-[acyl-carrier protein] + L-Alanine <=> 8-Amino-7-oxononanoate + Acyl-carrier protein + CO2 (R10124, EC 2.3.1.47). Catalysed by 8-amino-7-oxononanoate synthase: KEC45_01145, KEC45_12010.
(2) New starting compound: Pimeloyl-CoA => 8-Amino-7-oxononanoate. Pimeloyl-CoA + L-Alanine <=> 8-Amino-7-oxononanoate + CoA + CO2 (R03210, EC 2.3.1.47). Catalysed by 8-amino-7-oxononanoate synthase: KEC45_01145, KEC45_12010.
(3) 8-Amino-7-oxononanoate => 7,8-Diaminononanoate. S-Adenosyl-L-methionine + 8-Amino-7-oxononanoate <=> S-Adenosyl-4-methylthio-2-oxobutanoate + 7,8-Diaminononanoate (R03231, EC 2.6.1.62). Catalysed by adenosylmethionine---8-amino-7-oxononanoate aminotransferase: KEC45_12020.
(4) 7,8-Diaminononanoate => Dethiobiotin. ATP + 7,8-Diaminononanoate + CO2 <=> ADP + Orthophosphate + Dethiobiotin (R03182, EC 6.3.3.3). Catalysed by dethiobiotin synthetase: bioD (KEC45_12015).
(5) Dethiobiotin => Biotin. Dethiobiotin + Sulfur donor + 2 S-Adenosyl-L-methionine + 2 e- + 2 H+ <=> Biotin + 2 L-Methionine + 2 5'-Deoxyadenosine (R01078, EC 2.8.1.6). Catalysed by biotin synthase: bioB (KEC45_08700).

Adenine ribonucleotide biosynthesis, IMP => ADP,ATP (module M00049, complete in this genome):
(1) IMP => N6-(1,2-Dicarboxyethyl)-AMP. GTP + IMP + L-Aspartate <=> GDP + Orthophosphate + N6-(1,2-Dicarboxyethyl)-AMP (R01135, EC 6.3.4.4). Catalysed by adenylosuccinate synthase: KEC45_03230.
(2) N6-(1,2-Dicarboxyethyl)-AMP => AMP. N6-(1,2-Dicarboxyethyl)-AMP <=> Fumarate + AMP (R01083, EC 4.3.2.2). Catalysed by adenylosuccinate lyase: purB (KEC45_07820).
(3) AMP => ADP. ATP + AMP <=> 2 ADP (R00127, EC 2.7.4.3). Catalysed by adenylate kinase: KEC45_19015.
(4) ADP => ATP. ATP + NDP <=> ADP + Nucleoside triphosphate (R00331, EC 2.7.4.6). Catalysed by nucleoside-diphosphate kinase: ndk (KEC45_12110).

Lipoic acid biosynthesis, plants and bacteria, octanoyl-ACP => dihydrolipoyl-E2/H (module M00881, complete in this genome):
(1) Octanoyl-[acp] => [Lipoyl-carrier protein E2]-N6-octanoyl-L-lysine. Octanoyl-[acp] + Lipoyl-carrier protein E2 <=> [Lipoyl-carrier protein E2]-N6-octanoyl-L-lysine + Acyl-carrier protein (R12427, EC 2.3.1.181). Catalysed by lipoyl(octanoyl) transferase: lipB (KEC45_09600).
(2) [Lipoyl-carrier protein E2]-N6-octanoyl-L-lysine => Enzyme N6-(dihydrolipoyl)lysine. [Lipoyl-carrier protein E2]-N6-octanoyl-L-lysine + [Fe-S] cluster scaffold protein carrying a [4Fe-4S]2+ cluster + 2 S-Adenosyl-L-methionine + 2 Reduced [2Fe-2S] ferredoxin + 8 H+ <=> Enzyme N6-(dihydrolipoyl)lysine + [Fe-S] cluster scaffold protein + 2 Hydrogen sulfide + 4 Fe2+ + 2 L-Methionine + 2 5'-Deoxyadenosine + 2 Oxidized [2Fe-2S] ferredoxin (R12423, EC 2.8.1.8). Catalysed by lipoyl synthase: lipA (KEC45_08435).
(3) From the substrate of step 1: Octanoyl-[acp] => [Glycine cleavage system H]-N6-octanoyl-L-lysine. Octanoyl-[acp] + Glycine cleavage system H <=> [Glycine cleavage system H]-N6-octanoyl-L-lysine + Acyl-carrier protein (R12428, EC 2.3.1.181). Catalysed by lipoyl(octanoyl) transferase: lipB.
(4) [Glycine cleavage system H]-N6-octanoyl-L-lysine => Dihydrolipoylprotein. [Glycine cleavage system H]-N6-octanoyl-L-lysine + [Fe-S] cluster scaffold protein carrying a [4Fe-4S]2+ cluster + 2 S-Adenosyl-L-methionine + 2 Reduced [2Fe-2S] ferredoxin + 8 H+ <=> Dihydrolipoylprotein + [Fe-S] cluster scaffold protein + 2 Hydrogen sulfide + 4 Fe2+ + 2 L-Methionine + 2 5'-Deoxyadenosine + 2 Oxidized [2Fe-2S] ferredoxin (R12424, EC 2.8.1.8). Catalysed by lipoyl synthase: lipA.

Glutathione biosynthesis, glutamate => glutathione (module M00118, complete in this genome):
(1) L-Glutamate => gamma-L-Glutamyl-L-cysteine. ATP + L-Glutamate + L-Cysteine <=> ADP + Orthophosphate + gamma-L-Glutamyl-L-cysteine (R00894, EC 6.3.2.2). Catalysed by glutamate---cysteine ligase: KEC45_20865.
(2) gamma-L-Glutamyl-L-cysteine => Glutathione. ATP + gamma-L-Glutamyl-L-cysteine + Glycine <=> ADP + Orthophosphate + Glutathione (R00497, EC 6.3.2.3). Catalysed by glutathione synthase: gshB (KEC45_04510).

Heme biosynthesis, plants and bacteria, glutamate => heme (module M00121, partly present):
(1) L-Glutamate => L-Glutamyl-tRNA(Glu). tRNA(Glu) + L-Glutamate + ATP <=> L-Glutamyl-tRNA(Glu) + Diphosphate + AMP (R05578, EC 6.1.1.17). Catalysed by glutamyl-tRNA synthetase: gltX (KEC45_08295), gltX (KEC45_18405).
(2) L-Glutamyl-tRNA(Glu) => (S)-4-Amino-5-oxopentanoate. Reaction R04109.
(3) (S)-4-Amino-5-oxopentanoate => 5-Aminolevulinate. 5-Aminolevulinate <=> (S)-4-Amino-5-oxopentanoate (R02272, EC 5.4.3.8). Catalysed by glutamate-1-semialdehyde 2,1-aminomutase: KEC45_01875, KEC45_08085.
(4) 5-Aminolevulinate => Porphobilinogen. 2 5-Aminolevulinate <=> Porphobilinogen + 2 H2O (R00036, EC 4.2.1.24). Catalysed by porphobilinogen synthase: hemB (KEC45_00620).
(5) Porphobilinogen => Hydroxymethylbilane. 4 Porphobilinogen + H2O <=> Hydroxymethylbilane + 4 Ammonia (R00084, EC 2.5.1.61). Catalysed by hydroxymethylbilane synthase: hemC (KEC45_19425).
(6) Hydroxymethylbilane => Uroporphyrinogen III. Hydroxymethylbilane <=> Uroporphyrinogen III + H2O (R03165, EC 4.2.1.75). Catalysed by uroporphyrinogen-III synthase: KEC45_19430.
(7) Uroporphyrinogen III => Coproporphyrinogen III. Uroporphyrinogen III <=> Coproporphyrinogen III + 4 CO2 (R03197, EC 4.1.1.37). Catalysed by uroporphyrinogen decarboxylase: hemE (KEC45_19250).
(8) Coproporphyrinogen III => Protoporphyrinogen IX. Coproporphyrinogen III + Oxygen <=> Protoporphyrinogen IX + 2 CO2 + 2 H2O (R03220, EC 1.3.3.3). Catalysed by coproporphyrinogen III oxidase: hemF (KEC45_09585). Alternatively: Coproporphyrinogen III + 2 S-Adenosyl-L-methionine <=> Protoporphyrinogen IX + 2 CO2 + 2 L-Methionine + 2 5'-Deoxyadenosine (R06895, EC 1.3.98.3). Catalysed by oxygen-independent coproporphyrinogen III oxidase: hemN (KEC45_21550).
(9) Protoporphyrinogen IX => Protoporphyrin. Protoporphyrinogen IX + 3 Acceptor <=> Protoporphyrin + 3 Reduced acceptor (R12605, EC 1.3.99.-). Catalysed by protoporphyrinogen IX oxidase: KEC45_19255.
(10) Protoporphyrin => Heme. Protoporphyrin + Fe2+ <=> Heme + 2 H+ (R00310, EC 4.98.1.1). Catalysed by protoporphyrin/coproporphyrin ferrochelatase: hemH (KEC45_11215), hemH (KEC45_21670).

Riboflavin biosynthesis, plants and bacteria, GTP => riboflavin/FMN/FAD (module M00125, partly present):
(1) GTP => 2,5-Diamino-6-(5-phospho-D-ribosylamino)pyrimidin-4(3H)-one. GTP + 4 H2O <=> Formate + 2,5-Diamino-6-(5-phospho-D-ribosylamino)pyrimidin-4(3H)-one + 2 Orthophosphate (R00425, EC 3.5.4.25). Catalysed by GTP cyclohydrolase II: ribA (KEC45_17335); 3,4-dihydroxy 2-butanone 4-phosphate synthase / GTP cyclohydrolase II: ribB (KEC45_18830).
(2) 2,5-Diamino-6-(5-phospho-D-ribosylamino)pyrimidin-4(3H)-one => 5-Amino-6-(5'-phosphoribosylamino)uracil. 2,5-Diamino-6-(5-phospho-D-ribosylamino)pyrimidin-4(3H)-one + H2O <=> 5-Amino-6-(5'-phosphoribosylamino)uracil + Ammonia (R03459, EC 3.5.4.26). Catalysed by diaminohydroxyphosphoribosylaminopyrimidine deaminase / 5-amino-6-(5-phosphoribosylamino)uracil reductase: ribD (KEC45_18775).
(3) 5-Amino-6-(5'-phosphoribosylamino)uracil => 5-Amino-6-(5'-phospho-D-ribitylamino)uracil. 5-Amino-6-(5'-phospho-D-ribitylamino)uracil + NADP+ <=> 5-Amino-6-(5'-phosphoribosylamino)uracil + NADPH + H+ (R03458, EC 1.1.1.193). Catalysed by diaminohydroxyphosphoribosylaminopyrimidine deaminase / 5-amino-6-(5-phosphoribosylamino)uracil reductase: ribD.
(4) 5-Amino-6-(5'-phospho-D-ribitylamino)uracil => 5-Amino-6-(1-D-ribitylamino)uracil. Reaction R07280.
(5) New starting compound: D-Ribulose 5-phosphate => L-3,4-Dihydroxybutan-2-one 4-phosphate. D-Ribulose 5-phosphate <=> L-3,4-Dihydroxybutan-2-one 4-phosphate + Formate (R07281, EC 4.1.99.12). Catalysed by 3,4-dihydroxy 2-butanone 4-phosphate synthase / GTP cyclohydrolase II: ribB.
(6) 5-Amino-6-(1-D-ribitylamino)uracil + L-3,4-Dihydroxybutan-2-one 4-phosphate => 6,7-Dimethyl-8-(D-ribityl)lumazine. 5-Amino-6-(1-D-ribitylamino)uracil + L-3,4-Dihydroxybutan-2-one 4-phosphate <=> 6,7-Dimethyl-8-(D-ribityl)lumazine + 2 H2O + Orthophosphate (R04457, EC 2.5.1.78). Catalysed by 6,7-dimethyl-8-ribityllumazine synthase: ribH (KEC45_18825).
(7) 6,7-Dimethyl-8-(D-ribityl)lumazine => Riboflavin. 2 6,7-Dimethyl-8-(D-ribityl)lumazine <=> Riboflavin + 5-Amino-6-(1-D-ribitylamino)uracil (R00066, EC 2.5.1.9). Catalysed by riboflavin synthase: KEC45_18780.
(8) Riboflavin => FMN. ATP + Riboflavin <=> ADP + FMN (R00549, EC 2.7.1.26). Catalysed by riboflavin kinase / FMN adenylyltransferase: KEC45_20410.
(9) FMN => FAD. ATP + FMN <=> Diphosphate + FAD (R00161, EC 2.7.7.2). Catalysed by riboflavin kinase / FMN adenylyltransferase: KEC45_20410.

Pimeloyl-ACP biosynthesis, BioC-BioH pathway, malonyl-ACP => pimeloyl-ACP (module M00572, partly present):
(1) Malonyl-[acyl-carrier protein] => Malonyl-[acp] methyl ester. Reaction R09543.
(2) Malonyl-[acp] methyl ester => 3-Ketoglutaryl-[acp] methyl ester. Malonyl-[acp] methyl ester + Malonyl-[acyl-carrier protein] <=> 3-Ketoglutaryl-[acp] methyl ester + CO2 + Acyl-carrier protein (R10115, EC 2.3.1.179). Catalysed by 3-oxoacyl-[acyl-carrier-protein] synthase II: fabF (KEC45_04595).
(3) 3-Ketoglutaryl-[acp] methyl ester => 3-Hydroxyglutaryl-[acp] methyl ester. 3-Ketoglutaryl-[acp] methyl ester + NADPH + H+ <=> 3-Hydroxyglutaryl-[acp] methyl ester + NADP+ (R10116, EC 1.1.1.100). Catalysed by 3-oxoacyl-[acyl-carrier protein] reductase: KEC45_02430, KEC45_07050, KEC45_10100, KEC45_11480, fabG (KEC45_12860), KEC45_14890, KEC45_15770, KEC45_16375, KEC45_18235.
(4) 3-Hydroxyglutaryl-[acp] methyl ester => Enoylglutaryl-[acp] methyl ester. 3-Hydroxyglutaryl-[acp] methyl ester <=> Enoylglutaryl-[acp] methyl ester + H2O (R10117, EC 4.2.1.59). Catalysed by 3-hydroxyacyl-[acyl-carrier-protein] dehydratase: fabZ (KEC45_13155).
(5) Enoylglutaryl-[acp] methyl ester => Glutaryl-[acp] methyl ester. Enoylglutaryl-[acp] methyl ester + NADPH + H+ <=> Glutaryl-[acp] methyl ester + NADP+ (R10118, EC 1.3.1.10). Catalysed by enoyl-[acyl-carrier protein] reductase I: fabI (KEC45_04010).
(6) Glutaryl-[acp] methyl ester => 3-Ketopimeloyl-[acp] methyl ester. Glutaryl-[acp] methyl ester + Malonyl-[acyl-carrier protein] <=> 3-Ketopimeloyl-[acp] methyl ester + CO2 + Acyl-carrier protein (R10119, EC 2.3.1.179). Catalysed by 3-oxoacyl-[acyl-carrier-protein] synthase II: fabF.
(7) 3-Ketopimeloyl-[acp] methyl ester => 3-Hydroxypimeloyl-[acp] methyl ester. 3-Ketopimeloyl-[acp] methyl ester + NADPH + H+ <=> 3-Hydroxypimeloyl-[acp] methyl ester + NADP+ (R10120, EC 1.1.1.100). Catalysed by 3-oxoacyl-[acyl-carrier protein] reductase: KEC45_02430, KEC45_07050, KEC45_10100, KEC45_11480, fabG, KEC45_14890, KEC45_15770, KEC45_16375, KEC45_18235.
(8) 3-Hydroxypimeloyl-[acp] methyl ester => Enoylpimeloyl-[acp] methyl ester. 3-Hydroxypimeloyl-[acp] methyl ester <=> Enoylpimeloyl-[acp] methyl ester + H2O (R10121, EC 4.2.1.59). Catalysed by 3-hydroxyacyl-[acyl-carrier-protein] dehydratase: fabZ.
(9) Enoylpimeloyl-[acp] methyl ester => Pimeloyl-[acyl-carrier protein] methyl ester. Enoylpimeloyl-[acp] methyl ester + NADPH + H+ <=> Pimeloyl-[acyl-carrier protein] methyl ester + NADP+ (R10122, EC 1.3.1.10). Catalysed by enoyl-[acyl-carrier protein] reductase I: fabI.
(10) Pimeloyl-[acyl-carrier protein] methyl ester => Pimeloyl-[acyl-carrier protein]. Reaction R09725.

Siroheme biosynthesis, glutamyl-tRNA => siroheme (module M00846, partly present):
(1) L-Glutamyl-tRNA(Glu) => (S)-4-Amino-5-oxopentanoate. Reaction R04109.
(2) (S)-4-Amino-5-oxopentanoate => 5-Aminolevulinate. Reaction R02272 (KEC45_01875, KEC45_08085), as in step 3 of module M00121.
(3) 5-Aminolevulinate => Porphobilinogen. Reaction R00036 (hemB), as in step 4 of module M00121.
(4) Porphobilinogen => Hydroxymethylbilane. Reaction R00084 (hemC), as in step 5 of module M00121.
(5) Hydroxymethylbilane => Uroporphyrinogen III. Reaction R03165 (KEC45_19430), as in step 6 of module M00121.
(6) Uroporphyrinogen III => Precorrin 2. 2 S-Adenosyl-L-methionine + Uroporphyrinogen III <=> 2 S-Adenosyl-L-homocysteine + Precorrin 2 (R03194, EC 2.1.1.107). Catalysed by uroporphyrin-III C-methyltransferase / precorrin-2 dehydrogenase / sirohydrochlorin ferrochelatase: KEC45_15045; uroporphyrin-III C-methyltransferase: cobA (KEC45_03800), cobA (KEC45_06290).
(7) Precorrin 2 => Sirohydrochlorin. Precorrin 2 + NAD+ <=> Sirohydrochlorin + NADH + H+ (R03947, EC 1.3.1.76). Catalysed by uroporphyrin-III C-methyltransferase / precorrin-2 dehydrogenase / sirohydrochlorin ferrochelatase: KEC45_15045.
(8) Sirohydrochlorin => Siroheme. Siroheme + 2 H+ <=> Fe2+ + Sirohydrochlorin (R02864, EC 4.99.1.4). Catalysed by uroporphyrin-III C-methyltransferase / precorrin-2 dehydrogenase / sirohydrochlorin ferrochelatase: KEC45_15045.

Ubiquinone biosynthesis, prokaryotes, chorismate (+ polyprenyl-PP) => ubiquinol (module M00117, partly present):
(1) Chorismate <=> 4-Hydroxybenzoate. Reaction R01302.
(2) 4-Hydroxybenzoate + all-trans-Polyprenyl diphosphate => 4-Hydroxy-3-polyprenylbenzoate. all-trans-Polyprenyl diphosphate + 4-Hydroxybenzoate <=> 4-Hydroxy-3-polyprenylbenzoate + Diphosphate (R05000, EC 2.5.1.39). Catalysed by 4-hydroxybenzoate polyprenyltransferase: ubiA (KEC45_20900).
(3) 4-Hydroxy-3-polyprenylbenzoate => 2-Polyprenylphenol. Reaction R04985.
(4) 2-Polyprenylphenol => 2-Polyprenyl-6-hydroxyphenol. Reaction R08768.
(5) 2-Polyprenyl-6-hydroxyphenol => 2-Polyprenyl-6-methoxyphenol. 2-Polyprenyl-6-hydroxyphenol + S-Adenosyl-L-methionine <=> 2-Polyprenyl-6-methoxyphenol + S-Adenosyl-L-homocysteine (R08769, EC 2.1.1.222). Catalysed by 2-polyprenyl-6-hydroxyphenyl methylase / 3-demethylubiquinone-9 3-methyltransferase: ubiG (KEC45_13430).
(6) 2-Polyprenyl-6-methoxyphenol => 2-Methoxy-6-all-trans-polyprenyl-1,4-benzoquinol. 2-Polyprenyl-6-methoxyphenol + Oxygen <=> 2-Methoxy-6-all-trans-polyprenyl-1,4-benzoquinol + H2O (R12658, EC 1.14.13.-). Catalysed by 2-octaprenyl-6-methoxyphenol hydroxylase: KEC45_17315.
(7) 2-Methoxy-6-all-trans-polyprenyl-1,4-benzoquinol => 5-Methoxy-2-methyl-3-(all-trans-polyprenyl)benzene-1,4-diol. S-Adenosyl-L-methionine + 2-Methoxy-6-all-trans-polyprenyl-1,4-benzoquinol <=> S-Adenosyl-L-homocysteine + 5-Methoxy-2-methyl-3-(all-trans-polyprenyl)benzene-1,4-diol (R09737, EC 2.1.1.201). Catalysed by demethylmenaquinone methyltransferase / 2-methoxy-6-polyprenyl-1,4-benzoquinol methylase: KEC45_21860.
(8) 5-Methoxy-2-methyl-3-(all-trans-polyprenyl)benzene-1,4-diol => 3-Demethylubiquinol. 5-Methoxy-2-methyl-3-(all-trans-polyprenyl)benzene-1,4-diol + Reduced acceptor + Oxygen <=> 3-Demethylubiquinol + Acceptor + H2O (R12067, EC 1.14.99.60). Catalysed by 3-demethoxyubiquinol 3-hydroxylase: KEC45_15415.
(9) 3-Demethylubiquinol => Ubiquinol. S-Adenosyl-L-methionine + 3-Demethylubiquinol <=> S-Adenosyl-L-homocysteine + Ubiquinol (R12657, EC 2.1.1.64). Catalysed by 2-polyprenyl-6-hydroxyphenyl methylase / 3-demethylubiquinone-9 3-methyltransferase: ubiG.

Pyridoxal phosphate biosynthesis, erythrose-4P => pyridoxal-P (module M00124, partly present):
(1) D-Erythrose 4-phosphate <=> 4-Phospho-D-erythronate. Reaction R01825.
(2) 4-Phospho-D-erythronate <=> 2-Oxo-3-hydroxy-4-phosphobutanoate. Reaction R04210.
(3) 2-Oxo-3-hydroxy-4-phosphobutanoate <=> O-Phospho-4-hydroxy-L-threonine. O-Phospho-4-hydroxy-L-threonine + 2-Oxoglutarate <=> 2-Oxo-3-hydroxy-4-phosphobutanoate + L-Glutamate (R05085, EC 2.6.1.52). Catalysed by phosphoserine aminotransferase: KEC45_03255.
(4) O-Phospho-4-hydroxy-L-threonine => 2-Amino-3-oxo-4-phosphonooxybutyrate. O-Phospho-4-hydroxy-L-threonine + NAD+ <=> 2-Amino-3-oxo-4-phosphonooxybutyrate + NADH + H+ (R05681, EC 1.1.1.262). Catalysed by 4-hydroxythreonine-4-phosphate dehydrogenase: pdxA (KEC45_12480).
(5) 2-Amino-3-oxo-4-phosphonooxybutyrate => 3-Amino-2-oxopropyl phosphate. 2-Amino-3-oxo-4-phosphonooxybutyrate <=> 3-Amino-2-oxopropyl phosphate + CO2 (R07406, EC 1.1.1.262). Catalysed by 4-hydroxythreonine-4-phosphate dehydrogenase: pdxA.
(6) 3-Amino-2-oxopropyl phosphate => Pyridoxine phosphate. 3-Amino-2-oxopropyl phosphate + 1-Deoxy-D-xylulose 5-phosphate <=> Pyridoxine phosphate + Orthophosphate + 2 H2O (R05838, EC 2.6.99.2). Catalysed by pyridoxine 5-phosphate synthase: KEC45_05735.
(7) Pyridoxine phosphate => Pyridoxal phosphate. Pyridoxine phosphate + Oxygen <=> Hydrogen peroxide + Pyridoxal phosphate (R00278, EC 1.4.3.5). Catalysed by pyridoxamine 5'-phosphate oxidase: pdxH (KEC45_03995).

Pantothenate biosynthesis, valine/L-aspartate => pantothenate (module M00119, partly present):
(1) L-Valine <=> 3-Methyl-2-oxobutanoic acid. L-Valine + 2-Oxoglutarate <=> 3-Methyl-2-oxobutanoic acid + L-Glutamate (R01214, EC 2.6.1.42). Catalysed by branched-chain amino acid aminotransferase: KEC45_01270.
(2) 3-Methyl-2-oxobutanoic acid => 2-Dehydropantoate. 5,10-Methylenetetrahydrofolate + 3-Methyl-2-oxobutanoic acid + H2O <=> Tetrahydrofolate + 2-Dehydropantoate (R01226, EC 2.1.2.11). Catalysed by 3-methyl-2-oxobutanoate hydroxymethyltransferase: panB (KEC45_14690).
(3) 2-Dehydropantoate => (R)-Pantoate. (R)-Pantoate + NADP+ <=> 2-Dehydropantoate + NADPH + H+ (R02472, EC 1.1.1.169). Catalysed by 2-dehydropantoate 2-reductase: KEC45_06930.
(4) New starting compound: L-Aspartate => beta-Alanine. Reaction R00489.
(5) (R)-Pantoate + beta-Alanine => Pantothenate. ATP + (R)-Pantoate + beta-Alanine <=> AMP + Diphosphate + Pantothenate (R02473, EC 6.3.2.1). Catalysed by pantoate--beta-alanine ligase: panC (KEC45_18715).

Pyrimidine ribonucleotide biosynthesis, UMP => UDP/UTP,CDP/CTP (module M00052, partly present):
(1) UMP <=> UDP. ATP + UMP <=> ADP + UDP (R00158, EC 2.7.4.22). Catalysed by uridylate kinase: pyrH (KEC45_13195).
(2) UDP <=> UTP. ATP + UDP <=> ADP + UTP (R00156, EC 2.7.4.6). Catalysed by nucleoside-diphosphate kinase: ndk.
(3) UTP => CTP. Reaction R00571 or R00573.
(4) CTP <=> CDP. ATP + CDP <=> ADP + CTP (R00570, EC 2.7.4.6). Catalysed by nucleoside-diphosphate kinase: ndk.

C1-unit interconversion, prokaryotes (module M00140, partly present):
(1) Tetrahydrofolate => 5,10-Methylenetetrahydrofolate. 5,10-Methylenetetrahydrofolate + Glycine + H2O <=> Tetrahydrofolate + L-Serine (R00945, EC 2.1.2.1). Catalysed by glycine hydroxymethyltransferase: KEC45_06020.
(2) 5,10-Methylenetetrahydrofolate <=> 5,10-Methenyltetrahydrofolate. 5,10-Methylenetetrahydrofolate + NADP+ <=> 5,10-Methenyltetrahydrofolate + NADPH (R01220, EC 1.5.1.5). Catalysed by methylenetetrahydrofolate dehydrogenase (NADP+) / methenyltetrahydrofolate cyclohydrolase: folD (KEC45_01345), folD (KEC45_20105).
(3) 5,10-Methenyltetrahydrofolate <=> 10-Formyltetrahydrofolate. 5,10-Methenyltetrahydrofolate + H2O <=> 10-Formyltetrahydrofolate + H+ (R01655, EC 3.5.4.9). Catalysed by methylenetetrahydrofolate dehydrogenase (NADP+) / methenyltetrahydrofolate cyclohydrolase: folD.
(4) 10-Formyltetrahydrofolate => Tetrahydrofolate. Reaction R00943.

NAD biosynthesis, aspartate => quinolinate => NAD (module M00115, partly present):
(1) L-Aspartate => Iminoaspartate. L-Aspartate + Oxygen <=> Iminoaspartate + Hydrogen peroxide (R00481, EC 1.4.3.16). Catalysed by L-aspartate oxidase: nadB (KEC45_20620).
(2) Iminoaspartate => Quinolinate. Quinolinate + 2 H2O + Orthophosphate <=> Iminoaspartate + Glycerone phosphate (R04292, EC 2.5.1.72). Catalysed by quinolinate synthase: nadA (KEC45_03020).
(3) Quinolinate => Nicotinate D-ribonucleotide. Nicotinate D-ribonucleotide + Diphosphate + CO2 <=> Quinolinate + 5-Phospho-alpha-D-ribose 1-diphosphate (R03348, EC 2.4.2.19). Catalysed by nicotinate-nucleotide pyrophosphorylase (carboxylating): nadC (KEC45_08245).
(4) Nicotinate D-ribonucleotide => Deamino-NAD+. Reaction R03005.
(5) Deamino-NAD+ => NAD+. Reaction R00189 or R00257.

Thiamine biosynthesis, archaea, AIR (+ NAD+) => TMP/TPP (module M00896, partly present):
(1) Glycine + NAD+ => ADP-5-ethyl-4-methylthiazole-2-carboxylate. Reaction R12026.
(2) ADP-5-ethyl-4-methylthiazole-2-carboxylate => 2-(2-Carboxy-4-methylthiazol-5-yl)ethyl phosphate. Reaction R10711.
(3) New starting compound: Aminoimidazole ribotide => 4-Amino-2-methyl-5-(phosphooxymethyl)pyrimidine. Aminoimidazole ribotide + S-Adenosyl-L-methionine <=> 4-Amino-2-methyl-5-(phosphooxymethyl)pyrimidine + 5'-Deoxyadenosine + L-Methionine + Formate + CO (R03472, EC 4.1.99.17). Catalysed by phosphomethylpyrimidine synthase: thiC (KEC45_20340).
(4) 4-Amino-2-methyl-5-(phosphooxymethyl)pyrimidine => 4-Amino-5-hydroxymethyl-2-methylpyrimidine diphosphate. ATP + 4-Amino-2-methyl-5-(phosphooxymethyl)pyrimidine <=> ADP + 4-Amino-5-hydroxymethyl-2-methylpyrimidine diphosphate (R04509, EC 2.7.4.7). Catalysed by hydroxymethylpyrimidine/phosphomethylpyrimidine kinase: thiD (KEC45_09850).
(5) 4-Amino-5-hydroxymethyl-2-methylpyrimidine diphosphate + 2-(2-Carboxy-4-methylthiazol-5-yl)ethyl phosphate => Thiamin monophosphate. Reaction R10712.
(6) Thiamin monophosphate => Thiamin diphosphate. ATP + Thiamin monophosphate <=> ADP + Thiamin diphosphate (R00617, EC 2.7.4.16). Catalysed by thiamine-monophosphate kinase: thiL (KEC45_04415).

Further reactions:
- Hydrogenobyrinate a,c diamide => Cob(II)yrinate a,c diamide. Hydrogenobyrinate a,c diamide + Cobalt ion + ATP + H2O <=> Cob(II)yrinate a,c diamide + Orthophosphate + ADP + H+ (R05227, EC 6.6.1.2). Catalysed by cobaltochelatase CobS: cobS (KEC45_03935); cobaltochelatase CobT: cobT (KEC45_03915).
- Demethylmenaquinol => Menaquinol. Demethylmenaquinol + S-Adenosyl-L-methionine <=> Menaquinol + S-Adenosyl-L-homocysteine (R09736, EC 2.1.1.163). Catalysed by demethylmenaquinone methyltransferase / 2-methoxy-6-polyprenyl-1,4-benzoquinol methylase: KEC45_21860.
- Coproporphyrin III => Fe-coproporphyrin III. Fe-coproporphyrin III + 2 H+ <=> Coproporphyrin III + Fe2+ (R11329, EC 4.99.1.9). Catalysed by protoporphyrin/coproporphyrin ferrochelatase: hemH.
- L-Formylkynurenine => L-Kynurenine. L-Formylkynurenine + H2O <=> Formate + L-Kynurenine (R01959, EC 3.5.1.9). Catalysed by arylformamidase: kynB (KEC45_05900).
- 3-Hydroxy-L-kynurenine => 3-Hydroxyanthranilate. 3-Hydroxy-L-kynurenine + H2O <=> 3-Hydroxyanthranilate + L-Alanine (R02668, EC 3.7.1.3). Catalysed by kynureninase: kynU (KEC45_03550), kynU (KEC45_05905).
- D-Fructose 6-phosphate => D-Mannose 6-phosphate. D-Mannose 6-phosphate <=> D-Fructose 6-phosphate (R00772, EC 5.3.1.8). Catalysed by mannose-6-phosphate isomerase: KEC45_02200.
- Glycine => 5-Aminolevulinate. Succinyl-CoA + Glycine <=> 5-Aminolevulinate + CoA + CO2 (R00830, EC 2.3.1.37). Catalysed by 5-aminolevulinate synthase: hemA (KEC45_08810), hemA (KEC45_21555).
- 6-(Hydroxymethyl)-7,8-dihydropterin => Dihydropteroate. 6-(Hydroxymethyl)-7,8-dihydropterin + 4-Aminobenzoate <=> Dihydropteroate + H2O (R03066, EC 2.5.1.15). Catalysed by dihydropteroate synthase: folP (KEC45_09830).
- 6-Hydroxymethyl-7,8-dihydropterin diphosphate => Dihydropteroate. 6-Hydroxymethyl-7,8-dihydropterin diphosphate + 4-Aminobenzoate <=> Diphosphate + Dihydropteroate (R03067, EC 2.5.1.15). Catalysed by dihydropteroate synthase: folP.
- Dihydropteroate => Dihydrofolate. ATP + Dihydropteroate + L-Glutamate <=> ADP + Orthophosphate + Dihydrofolate (R02237, EC 6.3.2.12, 6.3.2.17). Catalysed by dihydrofolate synthase / folylpolyglutamate synthase: KEC45_07780.
- D-Glucose 1-phosphate => UDP-glucose. UTP + D-Glucose 1-phosphate <=> Diphosphate + UDP-glucose (R00289, EC 2.7.7.9). Catalysed by UTP--glucose-1-phosphate uridylyltransferase: galU (KEC45_00915), galU (KEC45_13980).
- UDP-glucose => UDP-glucuronate. UDP-glucose + H2O + 2 NAD+ <=> UDP-glucuronate + 2 NADH + 2 H+ (R00286, EC 1.1.1.22). Catalysed by UDPglucose 6-dehydrogenase: KEC45_07390, KEC45_13995.
- L-Gulonate => L-Gulono-1,4-lactone. L-Gulono-1,4-lactone + H2O <=> L-Gulonate (R02933, EC 3.1.1.17). Catalysed by gluconolactonase: KEC45_05010, KEC45_15625.
- L-Glutamine => Carbamoyl phosphate. 2 ATP + L-Glutamine + HCO3- + H2O <=> 2 ADP + Orthophosphate + L-Glutamate + Carbamoyl phosphate (R00575, EC 6.3.5.5). Catalysed by carbamoyl-phosphate synthase large subunit: carB (KEC45_13840); carbamoyl-phosphate synthase small subunit: carA (KEC45_13850).
- Carbamoyl phosphate => N-Carbamoyl-L-aspartate. Carbamoyl phosphate + L-Aspartate <=> Orthophosphate + N-Carbamoyl-L-aspartate (R01397, EC 2.1.3.2). Catalysed by aspartate carbamoyltransferase catalytic subunit: KEC45_11715.
- N-Carbamoyl-L-aspartate => (S)-Dihydroorotate. (S)-Dihydroorotate + H2O <=> N-Carbamoyl-L-aspartate (R01993, EC 3.5.2.3). Catalysed by dihydroorotase: KEC45_02180.
- Orotate + 5-Phospho-alpha-D-ribose 1-diphosphate => Orotidine 5'-phosphate. Orotidine 5'-phosphate + Diphosphate <=> Orotate + 5-Phospho-alpha-D-ribose 1-diphosphate (R01870, EC 2.4.2.10). Catalysed by orotate phosphoribosyltransferase: pyrE (KEC45_05740).
- Orotidine 5'-phosphate => UMP. Orotidine 5'-phosphate <=> UMP + CO2 (R00965, EC 4.1.1.23). Catalysed by orotidine-5'-phosphate decarboxylase: pyrF (KEC45_07810).
- GTP => (8S)-3',8-Cyclo-7,8-dihydroguanosine 5'-triphosphate. GTP + S-Adenosyl-L-methionine + Reduced acceptor <=> (8S)-3',8-Cyclo-7,8-dihydroguanosine 5'-triphosphate + 5'-Deoxyadenosine + L-Methionine + Acceptor (R09394, EC 4.1.99.22). Catalysed by GTP 3',8-cyclase: moaA (KEC45_06580).
- (8S)-3',8-Cyclo-7,8-dihydroguanosine 5'-triphosphate => Precursor Z. (8S)-3',8-Cyclo-7,8-dihydroguanosine 5'-triphosphate + H2O <=> Precursor Z + Diphosphate (R11372, EC 4.6.1.17). Catalysed by cyclic pyranopterin monophosphate synthase: moaC (KEC45_08315).
- Molybdopterin => Adenylated molybdopterin. ATP + Molybdopterin <=> Diphosphate + Adenylated molybdopterin (R09726, EC 2.7.7.75). Catalysed by molybdopterin adenylyltransferase: moaB (KEC45_08960).
- 3-Aminopropanal => beta-Alanine. 3-Aminopropanal + NAD+ + H2O <=> beta-Alanine + NADH + H+ (R00904, EC 1.2.1.3). Catalysed by aldehyde dehydrogenase (NAD+): KEC45_01410, KEC45_16300.
- 8-Amino-7-(carboxyamino)nonanoate => Dethiobiotin. 8-Amino-7-(carboxyamino)nonanoate + ATP <=> Dethiobiotin + ADP + Orthophosphate (R12934, EC 6.3.3.3). Catalysed by dethiobiotin synthetase: bioD.
- Chorismate => 4-Amino-4-deoxychorismate. Chorismate + L-Glutamine <=> 4-Amino-4-deoxychorismate + L-Glutamate (R01716, EC 2.6.1.85). Catalysed by para-aminobenzoate synthetase / 4-amino-4-deoxychorismate lyase: pabB (KEC45_16105).
- 4-Amino-4-deoxychorismate => 4-Aminobenzoate. 4-Amino-4-deoxychorismate <=> 4-Aminobenzoate + Pyruvate (R05553, EC 4.1.3.38). Catalysed by para-aminobenzoate synthetase / 4-amino-4-deoxychorismate lyase: pabB.
- Phylloquinone => Phylloquinol. Phylloquinone + NADH + H+ <=> Phylloquinol + NAD+ (R03816, EC 1.6.5.2). Catalysed by NAD(P)H dehydrogenase (quinone): wrbA (KEC45_15545).
- Heme => Heme O. Heme + H2O + trans,trans-Farnesyl diphosphate <=> Heme O + Diphosphate (R07411, EC 2.5.1.141). Catalysed by heme o synthase: KEC45_05755.
- Heme O => Heme A. Heme O + H2O + 2 Acceptor <=> Heme A + 2 Reduced acceptor (R07412, EC 1.17.99.9). Catalysed by heme a synthase: KEC45_00945.
- GTP => 7,8-Dihydroneopterin 3'-triphosphate. GTP + H2O <=> 7,8-Dihydroneopterin 3'-triphosphate + Formate (R00424, EC 3.5.4.16). Catalysed by GTP cyclohydrolase IA: folE (KEC45_11225), folE (KEC45_12900).
- Menaquinone => Menaquinol. Menaquinone + H+ + NADH <=> Menaquinol + NAD+ (R02964, EC 1.6.5.2). Catalysed by NAD(P)H dehydrogenase (quinone): wrbA.
- Tetrahydrofolate <=> THF-L-glutamate. ATP + Tetrahydrofolate + L-Glutamate <=> ADP + Orthophosphate + THF-L-glutamate (R00942, EC 6.3.2.17). Catalysed by dihydrofolate synthase / folylpolyglutamate synthase: KEC45_07780.
- UDP-glucuronate <=> UDP-D-galacturonate (R01385, EC 5.1.3.6). Catalysed by UDP-glucuronate 4-epimerase: KEC45_07300, KEC45_14000.
- 4-Amino-5-hydroxymethyl-2-methylpyrimidine => 4-Amino-2-methyl-5-(phosphooxymethyl)pyrimidine. ATP + 4-Amino-5-hydroxymethyl-2-methylpyrimidine <=> ADP + 4-Amino-2-methyl-5-(phosphooxymethyl)pyrimidine (R03471, EC 2.7.1.49). Catalysed by hydroxymethylpyrimidine/phosphomethylpyrimidine kinase: thiD.
- Enzyme N6-(dihydrolipoyl)lysine <=> Enzyme N6-(lipoyl)lysine. Enzyme N6-(dihydrolipoyl)lysine + NAD+ <=> Enzyme N6-(lipoyl)lysine + NADH + H+ (R07618, EC 1.8.1.4). Catalysed by dihydrolipoyl dehydrogenase: lpdA (KEC45_01075), lpdA (KEC45_08615).
- L-Methionine => S-Adenosyl-L-methionine. Orthophosphate + Diphosphate + S-Adenosyl-L-methionine <=> ATP + L-Methionine + H2O (R00177, EC 2.5.1.6). Catalysed by S-adenosylmethionine synthetase: metK (KEC45_16755).
- Cob(I)alamin => Cobamide coenzyme. ATP + Cob(I)alamin <=> Triphosphate + Cobamide coenzyme (R01492, EC 2.5.1.17). Catalysed by cob(I)alamin adenosyltransferase: KEC45_20045; cob(I)alamin adenosyltransferase: cobO.
- 3-(4-Hydroxyphenyl)pyruvate => Homogentisate. 3-(4-Hydroxyphenyl)pyruvate + Oxygen <=> Homogentisate + CO2 (R02521, EC 1.13.11.27). Catalysed by 4-hydroxyphenylpyruvate dioxygenase: hppD (KEC45_16985).
- THF-polyglutamate <=> THF-polyglutamate. ATP + THF-polyglutamate(n) + L-Glutamate <=> ADP + Orthophosphate + THF-polyglutamate(n+1) (R04241, EC 6.3.2.17). Catalysed by dihydrofolate synthase / folylpolyglutamate synthase: KEC45_07780.

Other genes on the map:
- folK (KEC45_07495): 2-amino-4-hydroxy-6-hydroxymethyldihydropteridine diphosphokinase [K00950; EC 2.7.6.3]

Modules complete in this genome:
- Adenine ribonucleotide biosynthesis, IMP => ADP,ATP (M00049)
- Glutathione biosynthesis, glutamate => glutathione (M00118)
- Coenzyme A biosynthesis, pantothenate => CoA (M00120)
- Cobalamin biosynthesis, cobyrinate a,c-diamide => cobalamin (M00122)
- Biotin biosynthesis, pimeloyl-ACP/CoA => biotin (M00123)
- Lipoic acid biosynthesis, plants and bacteria, octanoyl-ACP => dihydrolipoyl-E2/H (M00881)
